Reactions with no subsystem in Bacillus cellulosilyticus (strain ATCC 21833 / DSM 2522 / FERM P-1141 / JCM 9156 / N-4) (part 2 of 5)
Subsystem of Path2Models BMID000000141870, a genome-scale metabolic model of Bacillus cellulosilyticus (strain ATCC 21833 / DSM 2522 / FERM P-1141 / JCM 9156 / N-4). It holds 696 reactions and 541 genes.

127. MNXR21421_i, EC 2.5.1.39
   4-hydroxybenzoate + a polyisoprenyl diphosphate <=> diphosphate(3-) + a 4-hydroxy-3-polyprenylbenzoate  (intracellular)
   Genes: MetaCyc_GHTT_1939_MONOMER or MetaCyc_GHTT_2919_MONOMER

128. MNXR24017_i, EC 2.7.7.73
   diphosphate(3-) + a carboxy-adenylated-[ThiS sulfur-carrier protein] <=> a ThiS sulfur-carrier protein + ATP  (intracellular)

129. MNXR24802_i, EC 2.8.1.10
   2-iminoacetate + 1-deoxy-D-xylulose 5-phosphate(2-) + a thiocarboxy-adenylated-[ThiS-Protein] <=> a ThiS sulfur-carrier protein + 2 H2O + (R,Z)- 2-(2-carboxy-4-methylthiazol-5(2H)-ylidene)ethyl phosphate  (intracellular)

130. MNXR62641_i, EC 2.5.1.3
   2 H(+) + 2-Methyl-4-amino-5-hydroxymethylpyrimidine diphosphate + (R,Z)- 2-(2-carboxy-4-methylthiazol-5(2H)-ylidene)ethyl phosphate <=> diphosphate(3-) + CO(2) + thiamine(1+) monophosphate(2-)  (intracellular)
   Genes: MetaCyc_GHTT_803_MONOMER

131. MNXR64034_i, EC 2.3.1.41
   a cis-delta11-C30:1-[acp] + a malonyl-[acp] <=> a cis-delta13-3-oxo-C32:1-[acp] + CO(2) + holo-[acyl-carrier protein]  (intracellular)

132. MNXR64039_i, EC 1.1.1.100
   H(+) + a cis-delta13-3-oxo-C32:1-[acp] + NADPH <=> a cis-delta13-3-hydroxyC32:1-[acp] + NADP(+)  (intracellular)
   Genes: MetaCyc_GHTT_2619_MONOMER

133. MNXR20967_i, EC 1.3.1.10
   H(+) + a trans-Δ3-cis-Δ7-tetradecenoyl-[acp] + NADPH <=> a cis-Δ7-tetradecenoyl-[acp] + NADP(+)  (intracellular)

134. MNXR37316_i, EC 2.3.1.41
   a 3-oxo-cis-Δ9-hexadecenoyl-[acp] + CO(2) + holo-[acyl-carrier protein] <=> a cis-Δ7-tetradecenoyl-[acp] + a malonyl-[acp]  (intracellular)

135. MNXR37885_i, EC 2.3.1.41
   CO(2) + a 3-oxo-palmitoyl-[acp] + holo-[acyl-carrier protein] <=> a myristoyl-[acp] + a malonyl-[acp]  (intracellular)

136. MNXR63797_i, EC 2.3.1.41
   H(+) + a myristoyl-[acp] + malonyl-CoA <=> CoA + CO(2) + a 3-oxo-palmitoyl-[acp]  (intracellular)
   Genes: MetaCyc_GHTT_2964_MONOMER or MetaCyc_GHTT_3007_MONOMER

137. MNXR23882_i, EC 1.1.1.100
   H(+) + NADPH + a 3-oxo-palmitoyl-[acp] <=> an (R)-3-hydroxypalmitoyl-[acp] + NADP(+)  (intracellular)
   Genes: MetaCyc_GHTT_2619_MONOMER

138. MNXR20008_i, EC 4.2.1.59
   H2O + a trans hexadecenoyl-[acp] <=> an (R)-3-hydroxypalmitoyl-[acp]  (intracellular)

139. MNXR20971_i, EC 1.3.1.10
   H(+) + a trans-Δ3-cis-Δ9-hexadecenoyl-[acp] + NADPH <=> NADP(+) + a palmitoleoyl-[acp]  (intracellular)

140. MNXR37888_i, EC 3.1.2.14
   H2O + a palmitoleoyl-[acp] <=> H(+) + holo-[acyl-carrier protein] + palmitoleate  (intracellular)

141. MNXR64045_i, EC 2.3.1.41
   a cis-delta5-C24:1-[acp] + a malonyl-[acp] <=> a cis-delta7-3-oxo-C26:1-[acp] + CO(2) + holo-[acyl-carrier protein]  (intracellular)

142. MNXR64052_i, EC 1.1.1.100
   H(+) + a cis-delta7-3-oxo-C26:1-[acp] + NADPH <=> a cis-delta7-3-hydroxyC26:1-[acp] + NADP(+)  (intracellular)
   Genes: MetaCyc_GHTT_2619_MONOMER

143. RXN-14014
   (S)-2,3,4,5-tetrahydrodipicolinate(2-) + NADP(+) + H2O <=> (4S)-4-hydroxy-2,3,4,5-tetrahydro-(2S)-dipicolinate + NADPH + H(+)  (intracellular)
   Genes: MetaCyc_GHTT_1969_MONOMER

144. MNXR20331_i, EC 1.3.1.10
   H(+) + a trans-2-enoyl-[acyl-carrier protein] + NADPH <=> NADP(+) + a 2,3,4-saturated fatty acyl-[acp]  (intracellular)

145. MNXR36837_i, EC 2.3.1.41
   CO(2) + a 3-oxoacyl-[acp] + holo-[acyl-carrier protein] <=> a 2,3,4-saturated fatty acyl-[acp] + a malonyl-[acp]  (intracellular)

146. MNXR20330_i, EC 1.3.1.9
   H(+) + NADH(2-) + a trans-2-enoyl-[acyl-carrier protein] <=> a 2,3,4-saturated fatty acyl-[acp] + NAD(+)  (intracellular)

147. MNXR63931_i, EC 2.3.1.51
   a 1,2-diacylglycerol-3-phosphate + holo-[acyl-carrier protein] <=> 1-acyl-sn-glycerol 3-phosphate + a 2,3,4-saturated fatty acyl-[acp]  (intracellular)

148. acyl-ACP:1-acyl-sn-glycerol-3-phosphate 2-O-acyltransferase (MNXR61131_i), EC 2.3.1.51
   a 1,2-diacylglycerol-3-phosphate + holo-[acyl-carrier protein] <=> 1-acyl-sn-glycerol 3-phosphate + acyl-[acyl-carrier protein]  (intracellular)
   Genes: MetaCyc_GHTT_833_MONOMER
   KEGG R09381

149. 2-Propyn-1-al:NAD+ oxidoreductase (MNXR15207_i), EC 1.2.1.3
   H2O + prop-2-ynal + NAD(+) <=> 2 H(+) + NADH(2-) + propynoate  (intracellular)
   Genes: Bcell_0784
   KEGG R02940

150. L-Histidinol:NAD+ oxidoreductase (MNXR2968_i), EC 1.1.1.23
   3 H(+) + 2 NADH(2-) + L-histidine zwitterion <=> L-histidinol(1+) + H2O + 2 NAD(+)  (intracellular)
   Genes: Bcell_3538 or MetaCyc_GHTT_3647_MONOMER
   KEGG R01158

151. fluoroacetaldehyde:NAD+ oxidoreductase (MNXR8037_i), EC 1.2.1.69
   H2O + fluoroacetaldehyde + NAD(+) <=> 2 H(+) + NADH(2-) + fluoroacetate  (intracellular)
   KEGG R07156

152. MNXR61460_i, EC 1.2.1.27
   H(+) + NADH(2-) + bicarbonate + propanoyl-CoA <=> CoA + H2O + 2-methyl-3-oxopropanoate + NAD(+)  (intracellular)
   Genes: MetaCyc_GHTT_1382_MONOMER

153. MNXR62331_i, EC 1.2.1.27
   H(+) + NADH(2-) + bicarbonate + propanoyl-CoA <=> CoA + H2O + NAD(+) + (S)-methylmalonate semialdehyde  (intracellular)

154. RXN-14056
   (R)-methylmalonate-semialdehyde <=> (S)-methylmalonate semialdehyde  (intracellular)

155. MNXR62675_i, EC 1.2.1.-
   H(+) + NADH(2-) + propanoyl-CoA <=> CoA + NAD(+) + propanal  (intracellular)
   Genes: MetaCyc_GHTT_2048_MONOMER

156. MNXR26379_i, EC 1.17.1.4
   2 H(+) + NADH(2-) + urate <=> 9H-xanthine + H2O + NAD(+)  (intracellular)
   Genes: MetaCyc_GHTT_929_MONOMER

157. MNXR61936_i, EC 1.3.1.76
   2 H(+) + NADH(2-) + sirohydrochlorin <=> H(+) + precorrin-2(7-) + NAD(+)  (intracellular)
   Genes: MetaCyc_GHTT_923_MONOMER

158. MNXR62107_i, EC 1.8.1.-
   H2O + NAD(+) + a primary alcohol <=> H(+) + NADH(2-) + alkyl hydroperoxide  (intracellular)
   Genes: MetaCyc_GHTT_4359_MONOMER

159. MNXR61450_i, EC 1.11.1.15
   [protein]-disulfide + H2O + a primary alcohol <=> alkyl hydroperoxide + 2 peptidyl-cysteine  (intracellular)
   Genes: MetaCyc_GHTT_299_MONOMER or MetaCyc_GHTT_894_MONOMER or MetaCyc_GHTT_1036_MONOMER or MetaCyc_GHTT_4358_MONOMER

160. MNXR63926_i, EC 1.11.1.15
   thioredoxin + alkyl hydroperoxide <=> thioredoxin disulfide + H2O + a primary alcohol  (intracellular)
   Genes: MetaCyc_GHTT_299_MONOMER or MetaCyc_GHTT_894_MONOMER or MetaCyc_GHTT_1036_MONOMER or MetaCyc_GHTT_4358_MONOMER

161. alpha-L-fucoside fucohydrolase (MNXR56524_i), EC 3.2.1.51
   H2O + alpha-L-fucoside <=> L-fucose + a primary alcohol  (intracellular)
   Genes: MetaCyc_GHTT_1257_MONOMER
   KEGG R03162

162. Carboxylic-ester hydrolase (MNXR59173_i), EC 3.1.1.1
   H(+) + fatty acid anion + a primary alcohol <=> carboxylic ester + H2O  (intracellular)
   Genes: MetaCyc_GHTT_790_MONOMER or MetaCyc_GHTT_3622_MONOMER
   KEGG R00630

163. MNXR61891_i, EC 3.2.1.31
   acceptor beta-D-glucuronoside + H2O <=> a primary alcohol + D-glucuronate  (intracellular)
   Genes: MetaCyc_GHTT_729_MONOMER

164. MNXR61688_i, EC 3.2.1.139
   H2O + alpha-D-glucosiduronic acid <=> H(+) + a primary alcohol + D-glucuronate  (intracellular)
   Genes: MetaCyc_GHTT_593_MONOMER

165. Glycerophosphodiester glycerophosphohydrolase (MNXR59196_i), EC 3.1.4.46
   H2O + glycerol 1-phosphodiester <=> H(+) + sn-glycerol 3-phosphate(2-) + a primary alcohol  (intracellular)
   Genes: MetaCyc_GHTT_543_MONOMER or MetaCyc_GHTT_694_MONOMER or MetaCyc_GHTT_1684_MONOMER or MetaCyc_GHTT_3424_MONOMER or MetaCyc_GHTT_4343_MONOMER
   KEGG R00857

166. phosphate-monoester phosphohydrolase (MNXR56440_i), EC 3.1.3.1, 3.1.3.2
   a primary alcohol + phosphate <=> phosphate monoester (0) + H2O  (intracellular)
   Genes: MetaCyc_GHTT_521_MONOMER or MetaCyc_GHTT_3506_MONOMER
   KEGG R00626

167. alkane,reduced-flavoprotein:oxygen oxidoreductase (RH-hydroxylating) (MNXR59606_i), EC 1.14.14.1
   H2O + an oxidized flavoprotein + a primary alcohol <=> a reduced flavoprotein + A + dioxygen  (intracellular)
   Genes: MetaCyc_GHTT_3988_MONOMER
   KEGG R04122

168. MNXR62547_i, EC 3.2.1.22
   A + alpha-D-galactose <=> H2O + alpha-D-galactoside  (intracellular)
   Genes: MetaCyc_GHTT_1163_MONOMER or MetaCyc_GHTT_1167_MONOMER

169. MNXR61914_i, EC 1.9.3.1
   2 H2O + 4 ferricytochrome c <=> 4 a reduced c-type cytochrome + dioxygen  (intracellular)
   Genes: MetaCyc_GHTT_361_MONOMER or MetaCyc_GHTT_362_MONOMER or MetaCyc_GHTT_2121_MONOMER or MetaCyc_GHTT_2392_MONOMER or MetaCyc_GHTT_2395_MONOMER or MetaCyc_GHTT_2396_MONOMER or MetaCyc_GHTT_2721_MONOMER or MetaCyc_GHTT_2723_MONOMER or MetaCyc_GHTT_2724_MONOMER or MetaCyc_GHTT_2722_MONOMER

170. MNXR61999_i, EC 1.1.2.3
   (S)-lactate + 2 ferricytochrome c <=> 2 a reduced c-type cytochrome + pyruvate  (intracellular)
   Genes: MetaCyc_GHTT_1408_MONOMER or MetaCyc_GHTT_1726_MONOMER

171. 2-Acetolactate pyruvate-lyase (carboxylating) (MNXR56370_i), EC 2.2.1.6
   pyruvate + 2-Hydroxyethyl-ThPP <=> H(+) + 2-acetyllactate + Thiamine diphosphate  (intracellular)
   Genes: Bcell_1396 or Bcell_1397
   KEGG R03050, R04672

172. MNXR63289_i
   H(+) + 2-acetyllactate + an oxidized electron acceptor <=> CO(2) + butane-2,3-dione + AH2  (intracellular)

173. MNXR62000_i
   pyruvate + AH2 <=> (S)-lactate + an oxidized electron acceptor  (intracellular)
   Genes: MetaCyc_GHTT_1408_MONOMER or MetaCyc_GHTT_1726_MONOMER

174. MNXR63676_i
   AH2 + benzoylsuccinyl-CoA <=> 2-carboxymethyl-3-hydroxyphenylpropionyl-CoA + an oxidized electron acceptor  (intracellular)
   Genes: MetaCyc_GHTT_3558_MONOMER or MetaCyc_GHTT_4225_MONOMER

175. donor:hydrogen-peroxide oxidoreductase (MNXR59494_i), EC 1.11.1.16, 1.11.1.21, 1.11.1.7
   2 H2O + an oxidized electron acceptor <=> hydrogen peroxide + AH2  (intracellular)
   Genes: MetaCyc_GHTT_513_MONOMER
   KEGG R03532

176. MNXR62255_i
   2 H(+) + ascorbate + an oxidized electron acceptor <=> AH2 + Ascorbate radical  (intracellular)

177. MNXR58323_i, EC 1.14.19.-, 1.14.19.6
   2 H2O + linoleate + an oxidized electron acceptor <=> AH2 + oleate + dioxygen  (intracellular)
   Genes: MetaCyc_GHTT_2340_MONOMER or MetaCyc_GHTT_3975_MONOMER

178. NADH:acceptor oxidoreductase (MNXR56309_i), EC 1.6.99.3, 1.6.99.5
   H(+) + NADH(2-) + an oxidized electron acceptor <=> AH2 + NAD(+)  (intracellular)
   Genes: MetaCyc_GHTT_4170_MONOMER or MetaCyc_GHTT_4172_MONOMER or MetaCyc_GHTT_4174_MONOMER
   KEGG R00281

179. formate:acceptor oxidoreductase (MNXR57340_i), EC 1.1.99.33
   H(+) + formate + an oxidized electron acceptor <=> CO(2) + AH2  (intracellular)
   Genes: MetaCyc_GHTT_3020_MONOMER
   KEGG R09481

180. MNXR64020_i, EC 2.3.1.41
   a cis-delta11-3-oxo-C30:1-[acp] + CO(2) + holo-[acyl-carrier protein] <=> a cis-delta9-C28:1-[acp] + a malonyl-[acp]  (intracellular)

181. MNXR64009_i, EC 2.3.1.41
   a cis-delta17-C36:1-[acp] + a malonyl-[acp] <=> a cis-delta19-3-oxo-C38:1-[acp] + CO(2) + holo-[acyl-carrier protein]  (intracellular)

182. MNXR64012_i, EC 1.1.1.100
   H(+) + a cis-delta19-3-oxo-C38:1-[acp] + NADPH <=> a cis-delta19-3-hydroxyC38:1-[acp] + NADP(+)  (intracellular)
   Genes: MetaCyc_GHTT_2619_MONOMER

183. MNXR62581_i, EC 1.6.5.2
   H(+) + plastoquinone-9 + NADPH <=> plastoquinol-9 + NADP(+)  (intracellular)

184. MNXR26753_i, EC 1.10.3.9
   2 plastoquinol-9 + dioxygen <=> 2 plastoquinone-9 + 2 H2O + 4 hnu  (intracellular)
   Genes: MetaCyc_GHTT_4169_MONOMER or MetaCyc_GHTT_4175_MONOMER

185. MNXR22015_i, EC 1.3.5.5
   plastoquinol-9 + 9,9',15-tri-cis-zeta-carotene <=> plastoquinone-9 + 15,9'-di-cis-phytofluene  (intracellular)
   Genes: MetaCyc_GHTT_1844_MONOMER or MetaCyc_GHTT_4104_MONOMER

186. MNXR22014_i, EC 1.3.5.5
   plastoquinol-9 + 15,9'-di-cis-phytofluene <=> plastoquinone-9 + 15-cis-phytoene  (intracellular)
   Genes: MetaCyc_GHTT_1844_MONOMER or MetaCyc_GHTT_4104_MONOMER

187. MNXR21412_i, EC 1.3.5.5
   2 plastoquinol-9 + 9,9',15-tri-cis-zeta-carotene <=> 2 plastoquinone-9 + 15-cis-phytoene  (intracellular)
   Genes: MetaCyc_GHTT_1844_MONOMER or MetaCyc_GHTT_4104_MONOMER

188. MNXR62927_i, EC 2.5.1.32
   2 trans,trans,cis-Geranylgeranyl diphosphate <=> 2 diphosphate(3-) + 15-cis-phytoene  (intracellular)
   Genes: MetaCyc_GHTT_4099_MONOMER

189. MNXR21418_i, EC 2.7.7.80
   a carboxy-adenylated small subunit of molybdopterin synthase + diphosphate(3-) <=> a small subunit of molybdopterin synthase + ATP  (intracellular)

190. MNXR63500_i, EC 2.8.1.12
   2 a small subunit of molybdopterin synthase + molybdopterin(3-) <=> 2 a thiocarboxylated small subunit of molybdopterin synthase + precursor Z + H2O  (intracellular)
   Genes: MetaCyc_GHTT_3027_MONOMER

191. MNXR22178_i, EC 2.8.1.11
   a carboxy-adenylated small subunit of molybdopterin synthase + an [L-cysteine desulfurase]-S-sulfanyl-L-cysteine <=> a thiocarboxylated small subunit of molybdopterin synthase + AMP + an L-cysteine desulfurase  (intracellular)

192. MNXR22265_i
   AMP + an L-cysteine desulfurase + a thiocarboxy-adenylated-[ThiS-Protein] <=> an [L-cysteine desulfurase]-S-sulfanyl-L-cysteine + a carboxy-adenylated-[ThiS sulfur-carrier protein]  (intracellular)

193. MNXR24160_i, EC 2.8.1.7
   L-cysteine zwitterion + an L-cysteine desulfurase <=> L-alanine zwitterion + an [L-cysteine desulfurase]-S-sulfanyl-L-cysteine  (intracellular)
   Genes: MetaCyc_GHTT_1500_MONOMER or MetaCyc_GHTT_3343_MONOMER

194. MNXR49618_i
   an L-cysteine desulfurase + S-sulfanyl-[acceptor] <=> an [L-cysteine desulfurase]-S-sulfanyl-L-cysteine + a sulfur acceptor  (intracellular)
   Genes: MetaCyc_GHTT_1500_MONOMER or MetaCyc_GHTT_3343_MONOMER

195. MNXR62633_i, EC 2.8.1.7
   H(+) + L-cysteine zwitterion + a sulfur acceptor <=> L-alanine zwitterion + S-sulfanyl-[acceptor]  (intracellular)
   Genes: MetaCyc_GHTT_1500_MONOMER or MetaCyc_GHTT_3343_MONOMER

196. L-2,4-Diaminobutanoate:pyruvate aminotransferase (MNXR8237_i), EC 2.6.1.46
   pyruvate + L-2,4-diazaniumylbutyrate <=> L-alanine zwitterion + L-aspartate 4-semialdehyde  (intracellular)
   Genes: MetaCyc_GHTT_2066_MONOMER
   KEGG R02293

197. MNXR49832_i, EC 2.8.1.7
   L-cysteine zwitterion + a [ThiI sulfur-carrier protein]-L-cysteine <=> a [ThiI sulfur-carrier protein]-S-sulfanylcysteine + L-alanine zwitterion  (intracellular)
   Genes: MetaCyc_GHTT_1500_MONOMER or MetaCyc_GHTT_3343_MONOMER

198. MNXR24016_i
   a ThiI sulfur-carrier protein + AMP + a thiocarboxy-adenylated-[ThiS-Protein] <=> a [ThiI sulfur-carrier protein]-S-sulfanylcysteine + a carboxy-adenylated-[ThiS sulfur-carrier protein]  (intracellular)

199. MNXR9544_i, EC 4.1.99.18
   diphosphate(3-) + precursor Z <=> GTP  (intracellular)
   Genes: MetaCyc_GHTT_2289_MONOMER

200. MNXR63502_i, EC 2.7.7.75
   H(+) + ATP + molybdopterin(3-) <=> diphosphate(3-) + adenylyl-molybdopterin  (intracellular)
   Genes: MetaCyc_GHTT_3029_MONOMER

201. adenylyl-molybdopterin:molybdate molybdate transferase (AMP-forming) (MNXR61222_i), EC 2.10.1.1
   H(+) + molybdic acid + adenylyl-molybdopterin <=> 3 H(+) + AMP + H2O + MoO2-molybdopterin cofactor  (intracellular)
   Genes: MetaCyc_GHTT_3029_MONOMER
   KEGG R09735

202. MNXR63860_i, EC 2.7.7.77
   H(+) + MoO2-molybdopterin cofactor + GTP <=> diphosphate(3-) + Mo(VI)-molybdopterin guanine dinucleotide  (intracellular)
   Genes: MetaCyc_GHTT_3028_MONOMER

203. MNXR62071_i, EC 2.7.7.19
   ATP + messenger RNA <=> diphosphate(3-) + messenger RNA  (intracellular)
   Genes: MetaCyc_GHTT_1973_MONOMER

204. MNXR62383_i, EC 2.5.1.-
   Geranylgeranyl diphosphate + 3 Isopentenyl diphosphate <=> 3 diphosphate(3-) + all-trans-Heptaprenyl diphosphate  (intracellular)
   Genes: MetaCyc_GHTT_955_MONOMER or MetaCyc_GHTT_1937_MONOMER or MetaCyc_GHTT_1942_MONOMER

205. GTP:GTP guanylyltransferase (MNXR8828_i), EC 2.7.7.65
   2 diphosphate(3-) + c-di-GMP(2-) <=> 2 GTP  (intracellular)
   Genes: MetaCyc_GHTT_317_MONOMER or MetaCyc_GHTT_1076_MONOMER or MetaCyc_GHTT_1140_MONOMER or MetaCyc_GHTT_1432_MONOMER or MetaCyc_GHTT_2138_MONOMER or MetaCyc_GHTT_2209_MONOMER or MetaCyc_GHTT_3088_MONOMER or MetaCyc_GHTT_3350_MONOMER or MetaCyc_GHTT_4091_MONOMER or MetaCyc_GHTT_4341_MONOMER
   KEGG R08057

206. MNXR62185_i, EC 2.5.1.-
   H(+) + 1,4-dihydroxy-6-naphthoate + all-trans-Octaprenyl diphosphate <=> diphosphate(3-) + CO(2) + 2-demethylmenaquinol-8  (intracellular)

207. MNXR710_i, EC 2.1.1.163
   H(+) + S-adenosyl-L-homocysteine + menaquinol-8 <=> S-adenosyl-L-methionine + 2-demethylmenaquinol-8  (intracellular)
   Genes: MetaCyc_GHTT_1407_MONOMER or MetaCyc_GHTT_1938_MONOMER

208. MNXR23778_i, EC 2.1.1.163
   H(+) + menaquinol-13 + S-adenosyl-L-homocysteine <=> S-adenosyl-L-methionine + demethylmenaquinol-13  (intracellular)
   Genes: MetaCyc_GHTT_1938_MONOMER

209. MNXR23775_i, EC 2.1.1.163
   H(+) + menaquinol-12 + S-adenosyl-L-homocysteine <=> S-adenosyl-L-methionine + demethylmenaquinol-12  (intracellular)
   Genes: MetaCyc_GHTT_1938_MONOMER

210. MNXR23690_i, EC 2.1.1.163
   H(+) + menaquinone-7 + S-adenosyl-L-homocysteine <=> demethylmenaquinone-7 + S-adenosyl-L-methionine  (intracellular)

211. MNXR23710_i, EC 2.1.1.163
   H(+) + S-adenosyl-L-homocysteine + menaquinol-6 <=> S-adenosyl-L-methionine + demethylmenaquinol-6  (intracellular)
   Genes: MetaCyc_GHTT_1938_MONOMER

212. R02961 (MNXR19359_i), EC 2.1.1.72
   H(+) + DNA-6-Methyl-Amino-Purines + S-adenosyl-L-homocysteine <=> DNA-Adenines + S-adenosyl-L-methionine  (intracellular)
   Genes: MetaCyc_GHTT_4380_MONOMER or MetaCyc_GHTT_4400_MONOMER
   KEGG R02961

213. MNXR49698_i, EC 2.1.1.-
   S-adenosyl-L-homocysteine + a methylated methyl acceptor <=> S-adenosyl-L-methionine + a demethylated methyl acceptor  (intracellular)

214. MNXR24845_i, EC 2.1.1.33
   S-adenosyl-L-homocysteine + N7-methylguanine46 in tRNA <=> guanine46 in tRNA + S-adenosyl-L-methionine  (intracellular)
   Genes: MetaCyc_GHTT_3382_MONOMER

215. S-adenosyl-L-methionine:tRNA 5-methylaminomethyl-2-thiouridine methyltransferase (MNXR59168_i), EC 2.1.1.61
   H(+) + S-adenosyl-L-homocysteine + tRNA containing 5-methylaminomethyl-2-thiouridylate <=> S-adenosyl-L-methionine + a tRNA containing 5-aminomethyl-2-thiouridine  (intracellular)
   Genes: MetaCyc_GHTT_1584_MONOMER
   KEGG R00601

216. MNXR24120_i, EC 2.4.99.17
   2 H(+) + an epoxyqueuosine34 in tRNA + adenine + L-methionine zwitterion <=> a 7-aminomethyl-7-deazaguanosine34 in tRNA + S-adenosyl-L-methionine  (intracellular)
   Genes: MetaCyc_GHTT_1558_MONOMER

217. MNXR63854_i, EC 2.4.2.29
   7-ammoniomethyl-7-deazaguanine + a guanine34 in tRNA <=> a 7-aminomethyl-7-deazaguanosine34 in tRNA + guanine  (intracellular)
   Genes: MetaCyc_GHTT_1559_MONOMER

218. MNXR24172_i, EC 3.2.2.1
   H2O + guanosine <=> aldehydo-D-ribose + guanine  (intracellular)

219. MNXR6175_i, EC 3.2.2.3
   H2O + uridine <=> uracil + aldehydo-D-ribose  (intracellular)

220. MNXR24255_i
   beta-D-ribose <=> aldehydo-D-ribose  (intracellular)

221. MNXR62118_i, EC 2.7.1.15
   H(+) + ADP + D-ribose 5-phosphate <=> aldehydo-D-ribose + ATP  (intracellular)
   Genes: MetaCyc_GHTT_329_MONOMER

222. MNXR20082_i, EC 3.2.2.7
   H2O + adenosine <=> adenine + aldehydo-D-ribose  (intracellular)

223. MNXR5507_i, EC 3.2.2.-
   H2O + cytidine <=> aldehydo-D-ribose + cytosine  (intracellular)

224. MNXR21687_i, EC 2.4.2.1
   5'-deoxy-5'-fluoroadenosine + phosphate <=> 5-fluoro-5-deoxy-D-ribose-1-phosphate + adenine  (intracellular)
   Genes: MetaCyc_GHTT_1618_MONOMER

225. MNXR21688_i, EC 5.3.1.-
   5-fluoro-5-deoxy-D-ribose-1-phosphate <=> 5-fluoro-5-deoxy-d-ribulose-1-phosphate  (intracellular)

226. MNXR21689_i
   fluoroacetaldehyde + glycerone phosphate <=> 5-fluoro-5-deoxy-d-ribulose-1-phosphate  (intracellular)

227. MNXR21667_i, EC 2.4.2.1
   5'-chloro-5'-deoxyadenosine + phosphate <=> 5-chloro-5-deoxyribose 1-phosphate + adenine  (intracellular)
   Genes: MetaCyc_GHTT_1618_MONOMER

228. MNXR24137_i, EC 3.2.2.27
   uracil + an AP(apurinic or apyrimidinic) site created by glycosylic bond cleavage <=> a DNA with uracil  (intracellular)
   Genes: MetaCyc_GHTT_4256_MONOMER

229. MNXR62085_i, EC 2.4.2.29
   H(+) + queuine + a guanine34 in tRNA <=> guanine + queuosine at position 34 of a tRNA  (intracellular)
   Genes: MetaCyc_GHTT_1559_MONOMER

230. MNXR49556_i
   an epoxyqueuosine34 in tRNA <=> queuosine at position 34 of a tRNA  (intracellular)
   Genes: MetaCyc_GHTT_1420_MONOMER

231. MNXR57541_i, EC 2.1.1.221
   H(+) + S-adenosyl-L-homocysteine + N1-methylguanine9 in tRNA <=> guanine9 in tRNA + S-adenosyl-L-methionine  (intracellular)
   Genes: MetaCyc_GHTT_2604_MONOMER

232. MNXR57540_i, EC 2.1.1.228
   H(+) + S-adenosyl-L-homocysteine + N1-methylguanine37 in tRNA <=> guanine37 in tRNA + S-adenosyl-L-methionine  (intracellular)
   Genes: MetaCyc_GHTT_2604_MONOMER

233. MNXR37816_i, EC 2.1.1.131
   H(+) + S-adenosyl-L-methionine + cobalt-precorrin-3 <=> S-adenosyl-L-homocysteine + cobalt-precorrin-4  (intracellular)
   Genes: MetaCyc_GHTT_43_MONOMER

234. MNXR63794_i, EC 2.3.1.41
   H(+) + an octanoyl-[acp] + malonyl-CoA <=> CoA + CO(2) + a 3-oxo-decanoyl-[acp]  (intracellular)
   Genes: MetaCyc_GHTT_2964_MONOMER or MetaCyc_GHTT_3007_MONOMER

235. MNXR37882_i, EC 2.3.1.41
   CO(2) + a 3-oxo-decanoyl-[acp] + holo-[acyl-carrier protein] <=> an octanoyl-[acp] + a malonyl-[acp]  (intracellular)

236. MNXR62388_i, EC 2.3.1.180
   a 3-oxo-glutaryl-[acp] methyl ester + CoA + CO(2) <=> a malonyl-[acp] + malonyl-CoA methyl ester  (intracellular)
   Genes: MetaCyc_GHTT_683_MONOMER or MetaCyc_GHTT_3008_MONOMER

237. MNXR37315_i, EC 2.3.1.41
   a 3-oxo-cis-Δ7-tetradecenoyl-[acp] + CO(2) + holo-[acyl-carrier protein] <=> a cis-Δ5-dodecenoyl-[acp] + a malonyl-[acp]  (intracellular)
   Genes: MetaCyc_GHTT_2964_MONOMER or MetaCyc_GHTT_3007_MONOMER

238. MNXR24132_i, EC 1.3.1.10
   H(+) + a trans-Δ3-cis-Δ5-dodecenoyl-[acp] + NADPH <=> a cis-Δ5-dodecenoyl-[acp] + NADP(+)  (intracellular)

239. MNXR23894_i
   H(+) + a cis-vaccen-2-enoyl-[acp] + NADPH <=> a cis-vaccenoyl-[acp] + NADP(+)  (intracellular)

240. MNXR37890_i, EC 3.1.2.14
   H(+) + cis-vaccenate + holo-[acyl-carrier protein] <=> a cis-vaccenoyl-[acp] + H2O  (intracellular)

241. RXN-14023
   glycolaldehyde + H(+) + NADPH <=> ethylene glycol + NADP(+)  (intracellular)
   Genes: MetaCyc_GHTT_829_MONOMER or MetaCyc_GHTT_1410_MONOMER or MetaCyc_GHTT_3444_MONOMER

242. MNXR62516_i, EC 1.2.1.-
   H(+) + H(+) + apo-4'-lycopenoate + NADPH <=> apo-4'-lycopenal + H2O + NADP(+)  (intracellular)
   Genes: MetaCyc_GHTT_829_MONOMER or MetaCyc_GHTT_1410_MONOMER or MetaCyc_GHTT_3444_MONOMER

243. MNXR64075_i, EC 1.1.1.100
   H(+) + a cis,cis-delta11,23-3-oxo-C42:2-[acp] + NADPH <=> a cis,cis-delta11,23-3-hydroxyC42:2-[acp] + NADP(+)  (intracellular)
   Genes: MetaCyc_GHTT_2619_MONOMER

244. MNXR23874_i, EC 1.1.1.100
   H(+) + NADPH + a 3-oxo-dodecanoyl-[acp] <=> a (R)-3-hydroxydodecanoyl-[acp] + NADP(+)  (intracellular)
   Genes: MetaCyc_GHTT_2619_MONOMER

245. MNXR23875_i, EC 4.2.1.59
   H2O + a trans dodec-2-enoyl-[acp] <=> a (R)-3-hydroxydodecanoyl-[acp]  (intracellular)

246. reduced-riboflavin:NADP+ oxidoreductase (MNXR2261_i), EC 1.5.1.30, 1.5.1.41
   2 H(+) + riboflavin + NADPH <=> H(+) + reduced riboflavin + NADP(+)  (intracellular)
   Genes: MetaCyc_GHTT_339_MONOMER or MetaCyc_GHTT_351_MONOMER or MetaCyc_GHTT_791_MONOMER
   KEGG R05707

247. MNXR64058_i, EC 1.1.1.100
   H(+) + a cis,cis-delta5,17-3-oxo-C36:2-[acp] + NADPH <=> a cis,cis-delta5,17-3-hydroxyC36:2[acp] + NADP(+)  (intracellular)
   Genes: MetaCyc_GHTT_2619_MONOMER

248. aldehyde:NADP+ oxidoreductase (MNXR7114_i), EC 1.2.1.4, 1.2.1.5
   H2O + aldehyde + NADP(+) <=> 2 H(+) + NADPH + fatty acid anion  (intracellular)
   Genes: MetaCyc_GHTT_829_MONOMER or MetaCyc_GHTT_1410_MONOMER or MetaCyc_GHTT_3444_MONOMER
   KEGG R00634

249. Acyl phosphate phosphohydrolase (MNXR6741_i), EC 3.6.1.7
   H(+) + fatty acid anion + phosphate <=> acyl monophosphate + H2O  (intracellular)
   Genes: MetaCyc_GHTT_832_MONOMER or MetaCyc_GHTT_2901_MONOMER
   KEGG R00539

250. Monocarboxylic acid amide amidohydrolase (MNXR35946_i), EC 3.5.1.4
   H2O + monocarboxylic acid amide <=> H(+) + NH4(+) + fatty acid anion  (intracellular)
   Genes: MetaCyc_GHTT_457_MONOMER or MetaCyc_GHTT_933_MONOMER or MetaCyc_GHTT_1304_MONOMER or MetaCyc_GHTT_3945_MONOMER
   KEGG R03909

251. MNXR61872_i, EC 3.5.1.14
   H2O + an N-acylated aliphatic-L-amino acid <=> fatty acid anion + an aliphatic L-amino acid  (intracellular)
   Genes: MetaCyc_GHTT_1541_MONOMER

252. acetyl-phosphate ammonia:thioredoxin disulfide oxidoreductase(glycine-forming) (MNXR8038_i), EC 1.21.4.2
   H(+) + thioredoxin + glycine + phosphate <=> thioredoxin disulfide + NH4(+) + H2O + acetyl phosphate(2-)  (intracellular)
   KEGG R07226

253. MNXR37249_i, EC 3.5.4.8
   H2O + 4-aminoimidazole <=> 2 H(+) + NH4(+) + 4-imidazolone  (intracellular)

254. MNXR37275_i, EC 3.5.2.-
   H(+) + H2O + 4-imidazolone <=> N-formimidoylglycine zwitterion  (intracellular)

255. R07641 (MNXR1067_i), EC 6.3.4.16, 6.3.5.5
   2 H(+) + carbamoyl phosphate(2-) + 2 ADP + phosphate <=> NH4(+) + 2 ATP + bicarbonate  (intracellular)
   Genes: MetaCyc_GHTT_2651_MONOMER or MetaCyc_GHTT_2652_MONOMER or MetaCyc_GHTT_4309_MONOMER or MetaCyc_GHTT_4310_MONOMER
   KEGG R07641

256. MNXR6776_i, EC 4.1.1.31
   oxaloacetate + phosphate <=> bicarbonate + phosphoenolpyruvate  (intracellular)
   Genes: MetaCyc_GHTT_3789_MONOMER

257. MNXR62080_i, EC 6.4.1.3
   H(+) + ADP + phosphate + (S)-methylmalonyl-CoA <=> ATP + bicarbonate + propanoyl-CoA  (intracellular)
   Genes: MetaCyc_GHTT_1818_MONOMER

258. MNXR20175_i, EC 6.3.4.14
   H(+) + a carboxylated-biotinylated [BCCP dimer] + ADP + phosphate <=> ATP + bicarbonate + a biotinylated [BCCP dimer]  (intracellular)
   Genes: MetaCyc_GHTT_1782_MONOMER

259. MNXR61852_i, EC 6.4.1.2
   H(+) + ADP + phosphate + malonyl-CoA <=> acetyl-CoA(4-) + ATP + bicarbonate  (intracellular)
   Genes: MetaCyc_GHTT_1781_MONOMER or MetaCyc_GHTT_1782_MONOMER or MetaCyc_GHTT_3314_MONOMER

260. MNXR63000_i
   H(+) + CoA + H2O + N-acetylglutaminylglutamine <=> acetyl-CoA(4-) + 2 L-glutamine zwitterion  (intracellular)

261. MNXR22346_i, EC 3.1.2.-
   H2O + 3-[(3aS,4S,5R,7aS)-5-hydroxy-7a-methyl-1-oxo-octahydro-1H-inden-4-yl]-3-oxopropanoyl-CoA <=> H(+) + 3-[(3aS,4S,5R,7aS)-5-hydroxy-7a-methyl-1-oxo-octahydro-1H-indene-4-carboxylate + acetyl-CoA(4-)  (intracellular)

262. MNXR24111_i, EC 2.3.1.12
   CoA + a [pyruvate dehydrogenase E2 protein] N6-S-acetyldihydrolipoyl-L-lysine <=> a [pyruvate dehydrogenase E2 protein] N6-dihydrolipoyl-L-lysine + acetyl-CoA(4-)  (intracellular)

263. MNXR24110_i, EC 1.8.1.4
   H(+) + NADH(2-) + a [pyruvate dehydrogenase E2 protein] N6-lipoyl-L-lysine <=> a [pyruvate dehydrogenase E2 protein] N6-dihydrolipoyl-L-lysine + NAD(+)  (intracellular)

264. MNXR61938_i, EC 6.5.1.2
   DNA + NAD(+) + (deoxynucleotides)(m) <=> AMP + beta-nicotinamide D-ribonucleotide + (deoxynucleotides)(m)  (intracellular)
   Genes: MetaCyc_GHTT_477_MONOMER

265. MNXR23934_i, EC 1.3.1.9
   H(+) + NADH(2-) + a trans-octadec-2-enoyl-[acp] <=> a stearoyl-[acp] + NAD(+)  (intracellular)

266. MNXR63775_i, EC 3.1.2.14
   H2O + a stearoyl-[acp] <=> H(+) + stearate + holo-[acyl-carrier protein]  (intracellular)

267. MNXR64084_i, EC 2.3.1.41
   a cis-delta15-C34:1-[acp] + a malonyl-[acp] <=> a cis-delta17-3-oxo-C36:1-[acp] + CO(2) + holo-[acyl-carrier protein]  (intracellular)

268. MNXR64086_i, EC 1.1.1.100
   H(+) + a cis-delta17-3-oxo-C36:1-[acp] + NADPH <=> a cis-delta17-3-hydroxyC36:1-[acp] + NADP(+)  (intracellular)

269. MNXR64025_i, EC 1.1.1.100
   H(+) + a cis,cis-delta17,35-3-oxo-C54:2-[acp] + NADPH <=> a cis,cis-delta17,35-3-hydroxyC54:2-[acp] + NADP(+)  (intracellular)
   Genes: MetaCyc_GHTT_2619_MONOMER

270. MNXR24381_i, EC 1.3.1.-
   a (1'-hydroxy-3',5'-dioxo-2'-(3''-oxobutanoyl)cyclohexyl)-3,5-dioxohexanethioate-[PKS-acp] + NADPH <=> a (1',5'-dihydroxy-3'-oxo-2'-(3''-oxobutanoyl)cyclohexyl)-3,5-dioxohexanethioate-[PKS-acp] + NADP(+)  (intracellular)
   Genes: MetaCyc_GHTT_615_MONOMER or MetaCyc_GHTT_623_MONOMER or MetaCyc_GHTT_686_MONOMER or MetaCyc_GHTT_1851_MONOMER or MetaCyc_GHTT_3866_MONOMER or MetaCyc_GHTT_4296_MONOMER